One subsystem of Lactobacillus johnsonii strain 770_LJOH (Tjmoutinho/Lactobacillus), a genome-scale metabolic model of Lactobacillus johnsonii: 12 reactions and 13 genes.
The model file names no subsystems; reactions are grouped by the subsystem or pathway that their identifiers have in BiGG, VMH, KEGG or MetaCyc, so a group may be only a fragment of its pathway.

- ATP + D-Ribose <=> ADP + H+ + ribose-5-phosphate in the cytosol. ATP:D-ribose 5-phosphotransferase (EC 2.7.1.15), encoded by 33959_._145_._peg_._981.
- ATP + ribose-5-phosphate <=> AMP + H+ + PRPP in the cytosol. ATP:D-ribose-5-phosphate diphosphotransferase (EC 2.7.6.1), encoded by 33959_._145_._peg_._1073 or 33959_._145_._peg_._1183.
- Ribose 1-phosphate <=> ribose-5-phosphate in the cytosol. D-Ribose 1,5-phosphomutase (EC 5.4.2.2, 5.4.2.7), encoded by 33959_._145_._peg_._1068.
- ATP + 2-keto-3-deoxygluconate <=> ADP + H+ + 2-Keto-3-deoxy-6-phosphogluconate in the cytosol. ATP:2-dehydro-3-deoxy-D-gluconate 6-phosphotransferase (EC 2.7.1.178, 2.7.1.45), encoded by 33959_._145_._peg_._473.
- ATP + Glycerate <=> ADP + H+ + 2-Phospho-D-glycerate in the cytosol. ATP:(R)-glycerate 2-phosphotransferase (EC 2.7.1.-, 2.7.1.165, 2.7.1.31), encoded by 33959_._145_._peg_._926.
- ADP + H+ + deoxyribose-5-phosphate <=> ATP + Thyminose in the cytosol. Deoxyribokinase (EC 2.7.1.15), encoded by 33959_._145_._peg_._981.
- ATP + GLCN <=> ADP + H+ + 6-Phospho-D-gluconate in the cytosol. ATP:D-Gluconate 6-phosphotransferase (EC 2.7.1.12), encoded by 33959_._145_._peg_._656 or 33959_._145_._peg_._656.
- NADP + 6-Phospho-D-gluconate => NADPH + CO2 + D-Ribulose5-phosphate in the cytosol. 6-Phospho-D-gluconate:NADP+ 2-oxidoreductase (decarboxylating) (EC 1.1.1.351, 1.1.1.44), encoded by 33959_._145_._peg_._103.
- D-Ribulose5-phosphate <=> D-Xylulose5-phosphate in the cytosol. D-Ribulose-5-phosphate 3-epimerase (EC 5.1.3.1), encoded by 33959_._145_._peg_._898 or 33959_._145_._peg_._1517.
- Phosphate + D-Xylulose5-phosphate => H2O + Glyceraldehyde3-phosphate + Acetylphosphate in the cytosol. D-Xylulose 5-phosphate D-glyceraldehyde-3-phosphate-lyase (adding phosphate; acetyl-phosphate-forming) (EC 4.1.2.22, 4.1.2.9), encoded by 33959_._145_._peg_._975.
- NADP + beta-D-Glucose 6-phosphate <=> NADPH + H+ + 6-phospho-D-glucono-1-5-lactone in the cytosol. beta-D-Glucose-6-phosphate:NADP+ 1-oxoreductase (EC 1.1.1.49), encoded by 33959_._145_._peg_._585.
- H2O + 6-phospho-D-glucono-1-5-lactone => H+ + 6-Phospho-D-gluconate in the cytosol. 6-Phospho-D-glucono-1,5-lactone lactonohydrolase (EC 3.1.1.31), encoded by 33959_._145_._peg_._279.

Subsystem: Pentose phosphate pathway